Path2Models BMID000000142813: Glycolysis / Gluconeogenesis
Organism: Borrelia burgdorferi (strain JD1)
18 reactions and 15 genes.
The model assigns no subsystems; reactions are grouped by the KEGG pathway of their KEGG reaction, so a group may be only a fragment of its pathway. Arrows are two-way because the pipeline did not curate directions.

1. D-fructose-1,6-bisphosphate D-glyceraldehyde-3-phosphate-lyase (glycerone-phosphate-forming), EC 4.1.2.13
   D-fructofuranose 1,6-bisphosphate(4-) ⇌ D-glyceraldehyde 3-phosphate + glycerone phosphate  (intracellular)
   Genes: BbuJD1_0445

2. D-glyceraldehyde-3-phosphate:NAD+ oxidoreductase (phosphorylating), EC 1.2.1.12, 1.2.1.13, 1.2.1.59
   H(+) + NADH(2-) + 3-phosphonato-D-glyceroyl phosphate(4-) ⇌ D-glyceraldehyde 3-phosphate + NAD(+) + phosphate  (intracellular)
   Genes: BbuJD1_0057

3. D-glyceraldehyde-3-phosphate aldose-ketose-isomerase, EC 5.3.1.1
   glycerone phosphate ⇌ D-glyceraldehyde 3-phosphate  (intracellular)
   Genes: BbuJD1_0055

4. D-glyceraldehyde-3-phosphate:NADP+ oxidoreductase (phosphorylating), EC 1.2.1.13, 1.2.1.59
   H(+) + 3-phosphonato-D-glyceroyl phosphate(4-) + NADPH ⇌ NADP(+) + D-glyceraldehyde 3-phosphate + phosphate  (intracellular)
   Genes: BbuJD1_0057

5. (S)-Lactate:NAD+ oxidoreductase, EC 1.1.1.27
   H(+) + NADH(2-) + pyruvate ⇌ (S)-lactate + NAD(+)  (intracellular)
   Genes: BbuJD1_0087

6. ATP:pyruvate 2-O-phosphotransferase, EC 2.7.1.40
   pyruvate + ATP ⇌ H(+) + ADP + phosphoenolpyruvate  (intracellular)
   Genes: BbuJD1_0348 or BbuJD1_0463

7. 2-phospho-D-glycerate hydro-lyase (phosphoenolpyruvate-forming), EC 4.2.1.11
   H2O + phosphoenolpyruvate ⇌ 2-phospho-D-glycerate  (intracellular)
   Genes: BbuJD1_0337

8. 2-Phospho-D-glycerate 2,3-phosphomutase, EC 5.4.2.1, 5.4.2.4
   3-phospho-D-glycerate ⇌ 2-phospho-D-glycerate  (intracellular)
   Genes: BbuJD1_0658

9. ATP:D-fructose-6-phosphate 1-phosphotransferase, EC 2.7.1.11
   H(+) + D-fructofuranose 1,6-bisphosphate(4-) + ADP ⇌ ATP + beta-D-fructofuranose 6-phosphate(2-)  (intracellular)
   Genes: BbuJD1_0727

10. alpha-D-Glucose 6-phosphate ketol-isomerase, EC 5.3.1.9
   beta-D-fructofuranose 6-phosphate(2-) ⇌ alpha-D-glucose 6-phosphate(2-)  (intracellular)
   Genes: BbuJD1_0730

11. Protein-N(pai)-phosphohistidine:sugar N(pai)-phosphotransferase, EC 2.7.1.69
   2 H(+) + alpha-D-glucose 6-phosphate(2-) + Protein histidine ⇌ D-glucopyranose + Protein N(pi)-phospho-L-histidine  (intracellular)
   Genes: BbuJD1_0116 or BbuJD1_0559 or BbuJD1_0645 or BbuJD1_B29

12. Protein-N(pai)-phosphohistidine:sugar N(pai)-phosphotransferase, EC 2.7.1.69
   2 H(+) + arbutin 6-phosphate + Protein histidine ⇌ hydroquinone O-beta-D-glucopyranoside + Protein N(pi)-phospho-L-histidine  (intracellular)
   Genes: BbuJD1_0559

13. Protein-N(pai)-phosphohistidine:sugar N(pai)-phosphotransferase, EC 2.7.1.69
   2 H(+) + salicin-6-phosphate + Protein histidine ⇌ salicin + Protein N(pi)-phospho-L-histidine  (intracellular)
   Genes: BbuJD1_0559

14. alpha-D-Glucose 6-phosphate ketol-isomerase, EC 5.1.3.15, 5.3.1.9
   alpha-D-glucose 6-phosphate(2-) ⇌ beta-D-glucose 6-phosphate(2-)  (intracellular)
   Genes: BbuJD1_0730

15. D-glucose-6-phosphate aldose-ketose-isomerase, EC 5.3.1.9
   beta-D-fructofuranose 6-phosphate(2-) ⇌ beta-D-glucose 6-phosphate(2-)  (intracellular)
   Genes: BbuJD1_0730

16. D-Fructose-1,6-bisphosphate 1-phosphohydrolase, EC 3.1.3.11
   H2O + D-fructofuranose 1,6-bisphosphate(4-) ⇌ beta-D-fructofuranose 6-phosphate(2-) + phosphate  (intracellular)
   Genes: BbuJD1_0727

17. ADP:D-fructose-6-phosphate 1-phosphotransferase, EC 2.7.1.146
   H(+) + AMP + D-fructofuranose 1,6-bisphosphate(4-) ⇌ ADP + beta-D-fructofuranose 6-phosphate(2-)  (intracellular)
   Genes: BbuJD1_0727

18. ATP:3-phospho-D-glycerate 1-phosphotransferase, EC 2.7.2.3
   3-phosphonato-D-glyceroyl phosphate(4-) + ADP ⇌ 3-phospho-D-glycerate + ATP  (intracellular)
   Genes: BbuJD1_0056

Genes: BbuJD1_0445, BbuJD1_0087, BbuJD1_0348, BbuJD1_0463, BbuJD1_0337, BbuJD1_0658, BbuJD1_0057, BbuJD1_0055, BbuJD1_0727, BbuJD1_0116, BbuJD1_0559, BbuJD1_0645, BbuJD1_B29, BbuJD1_0730, BbuJD1_0056